p-cymene degradation to p-cumate in an organism or community that the file does not name
Subsystem of C_beijerinckii_791 (DriesClose/Validation-PaRMMoSaHN), a genome-scale metabolic model of an organism or community that the file does not name. It holds 5 reactions and 5 genes.

1. Benzaldehyde:NAD+ oxidoreductase, EC 1.2.1.29
   H2O + NAD + Benzaldehyde ⇌ 2 H+ + NADH + Benzoate  (cytosol)
   Genes: HFBJIN_04055 or HFBJIN_10130 or HFBJIN_11770 or HFBJIN_13430 or HFBJIN_25270

2. Gentisate aldehyde:NAD+ oxidoreductase, EC 1.2.1.29
   H2O + NAD + Gentisate aldehyde ⇌ 2 H+ + NADH + Gentisate  (cytosol)
   Genes: HFBJIN_04055 or HFBJIN_10130 or HFBJIN_11770 or HFBJIN_13430 or HFBJIN_25270

3. 4-Hydroxyphenylacetaldehyde:NAD+ oxidoreductase, EC 1.2.1.29
   H2O + NAD + 4-Hydroxyphenylacetaldehyde ⇌ 2 H+ + NADH + 4-Hydroxyphenylacetate  (cytosol)
   Genes: HFBJIN_04055 or HFBJIN_10130 or HFBJIN_11770 or HFBJIN_13430 or HFBJIN_25270

4. 3,4-Dihydroxyphenylacetaldehyde:NAD+ oxidoreductase, EC 1.2.1.29
   H2O + NAD + Protocatechuatealdehyde ⇌ 2 H+ + NADH + Homoprotocatechuate  (cytosol)
   Genes: HFBJIN_04055 or HFBJIN_10130 or HFBJIN_11770 or HFBJIN_13430 or HFBJIN_25270

5. p-cumic aldehyde:NAD+ oxidoreductase, EC 1.2.1.29
   H2O + NAD + Cuminaldehyde ⇌ 2 H+ + NADH + p-Cumate  (cytosol)
   Genes: HFBJIN_04055 or HFBJIN_10130 or HFBJIN_11770 or HFBJIN_13430 or HFBJIN_25270

Genes: HFBJIN_04055, HFBJIN_10130, HFBJIN_11770, HFBJIN_13430, HFBJIN_25270